Cardiolipin Biosynthesis CL(14:0/18:0/22:5(4Z,7Z,10Z,13Z,16Z)/20:3(11Z,14Z,17Z)) (SMP0200749)

Organism: Homo sapiens
Category: Metabolic

Summary
Cardiolipin (CL) is an important component of the inner mitochondrial membrane where it constitutes about 20% of the total lipid composition. It is essential for the optimal function of numerous enzymes that are involved in mitochondrial energy metabolism (Wikipedia). Cardiolipin biosynthesis occurs mainly in the mitochondria, but there also exists an alternative synthesis route for CDP-diacylglycerol that takes place in the endoplasmic reticulum. This second route may supplement this pathway. All membrane-localized enzymes are coloured dark green in the image. First, dihydroxyacetone phosphate (or glycerone phosphate) from glycolysis is used by the cytosolic enzyme glycerol-3-phosphate dehydrogenase [NAD(+)] to synthesize sn-glycerol 3-phosphate. Second, the mitochondrial outer membrane enzyme glycerol-3-phosphate acyltransferase esterifies an acyl-group to the sn-1 position of sn-glycerol 3-phosphate to form 1-acyl-sn-glycerol 3-phosphate (lysophosphatidic acid or LPA). Third, the enzyme 1-acyl-sn-glycerol-3-phosphate acyltransferase converts LPA into phosphatidic acid (PA or 1,2-diacyl-sn-glycerol 3-phosphate) by esterifying an acyl-group to the sn-2 position of the glycerol backbone. PA is then transferred to the inner mitochondrial membrane to continue cardiolipin synthesis. Fourth, magnesium-dependent phosphatidate cytidylyltransferase catalyzes the conversion of PA into CDP-diacylglycerol. Fifth, CDP-diacylglycerol--glycerol-3-phosphate 3-phosphatidyltransferase synthesizes phosphatidylglycerophosphate (PGP). Sixth, phosphatidylglycerophosphatase and protein-tyrosine phosphatase dephosphorylates PGP to form phosphatidylglycerol (PG). Last, cardiolipin synthase catalyzes the synthesis of cardiolipin by transferring a phosphatidyl group from a second CDP-diacylglycerol to PG. It requires a divalent metal cation cofactor.

Reactions among these elements
1. Dihydroxyacetone phosphate + NADH => Glycerol 3-phosphate + NAD; enzyme: Glycerol-3-phosphate dehydrogenase [NAD(+)], cytoplasmic (GPD1)
2. CDP-DG(14:0/18:0) + Glycerol 3-phosphate => PGP(14:0/18:0) + Cytidine monophosphate; enzyme: CDP-diacylglycerol--glycerol-3-phosphate 3-phosphatidyltransferase, mitochondrial
3. Tetradecanoyl-CoA  + Glycerol 3-phosphate => Coenzyme A + LysoPA(14:0/0:0); enzyme: Glycerol-3-phosphate acyltransferase (GPAM), glycerol-3-phosphate acyltransferase
4. LysoPA(14:0/0:0) + Stearoyl-CoA => Coenzyme A + PA(14:0/18:0); enzyme: 1-Acyl-sn-glycerol-3-phosphate acyltransferase epsilon

Proteins
Glycerol-3-phosphate dehydrogenase [NAD(+)], cytoplasmic (GPD1, P21695); 1-Acyl-sn-glycerol-3-phosphate acyltransferase epsilon (AGPAT5, Q9NUQ2); Phosphatidate cytidylyltransferase 2 (CDS2, O95674); CDP-diacylglycerol--glycerol-3-phosphate 3-phosphatidyltransferase, mitochondrial (PGS1, Q32NB8); Phosphatidylglycerophosphatase and protein-tyrosine phosphatase 1 (PTPMT1, Q8WUK0); Cardiolipin synthase (CRLS1, Q9UJA2); Glycerol-3-phosphate acyltransferase

Genes in the diagram
GPAM

Metabolites
CDP-DG(14:0/18:0); Coenzyme A; Cytidine monophosphate; Cytidine triphosphate; Dihydroxyacetone phosphate; Glycerol 3-phosphate; Hydrogen Ion; LysoPA(14:0/0:0); NAD; NADH; PA(14:0/18:0); PG(16:0/16:0); PGP(14:0/18:0); Phosphate; Pyrophosphate; Stearoyl-CoA; Tetradecanoyl-CoA ; Water

References
PMID 16678169, PMID 21173190, PMID 22409430, PMID 18238778, PMID 24549054, PMID 7772607, PMID 14702039, PMID 17974005